Nucleotide Salvage Pathway in an organism or community that the file does not name
Subsystem of curated_model_2017_09_19_13:35:42 (gulermalaria/iPfal17_curation), a genome-scale metabolic model of an organism or community that the file does not name. It holds 52 reactions and 28 genes.
The model file names no subsystems; reactions are grouped by the subsystem or pathway that their identifiers have in BiGG, VMH, KEGG or MetaCyc, so a group may be only a fragment of its pathway.

1. nicotinate-nucleotide adenylyltransferase (NNATr), EC 2.7.7.1, 2.7.7.18
   ATP + H + Nicotinate D ribonucleotide <=> Deamino_NAD + Diphosphate  (cytoplasm)
   Genes: PF13_0159

2. adenylate kinase (ADK1), EC 2.7.4.3
   AMP + ATP <=> 2 ADP  (cytoplasm)
   Genes: PF10_0086 or PFD0755c

3. guanylate cyclase (GUACYC), EC 4.6.1.1, 4.6.1.2
   GTP => 3 5 Cyclic GMP + Diphosphate  (cytoplasm)
   Genes: MAL13P1_301 or PF11_0395

4. 3',5'-cyclic-nucleotide phosphodiesterase (PDE4), EC 3.1.4.17, 3.1.4.35
   3 5 Cyclic GMP + H2O => GMP + H  (cytoplasm)
   Genes: MAL13P1_118 or MAL13P1_119 or PF14_0672 or PFL0475w

5. guanylate kinase (GK1), EC 2.7.4.8
   ATP + GMP <=> ADP + GDP  (cytoplasm)
   Genes: PFI1420w

6. 5'-nucleotidase (GMP) (NTD9), EC 3.1.3.5
   GMP + H2O => Guanosine + Phosphate  (cytoplasm)

7. purine-nucleoside phosphorylase (PUNP3), EC 2.4.2.1, 2.4.2.15
   Guanosine + Phosphate <=> Guanine + alpha D Ribose 1 phosphate  (cytoplasm)
   Genes: PFE0660c

8. hypoxanthine phosphoribosyltransferase (GUAPRT), EC 2.4.2.22, 2.4.2.7, 2.4.2.8
   Guanine + 5 Phospho alpha D ribose 1 diphosphate => GMP + Diphosphate  (cytoplasm)
   Genes: PF10_0121

9. purine-nucleoside phosphorylase (PUNP4), EC 2.4.2.1, 2.4.2.4
   Deoxyguanosine + Phosphate <=> 2 Deoxy D ribose 1 phosphate + Guanine  (cytoplasm)
   Genes: PFE0660c

10. purine-nucleoside phosphorylase (PUNP2), EC 2.4.2.1
   Deoxyadenosine + Phosphate <=> 2 Deoxy D ribose 1 phosphate + Adenine  (cytoplasm)
   Genes: PFE0660c

11. purine-nucleoside phosphorylase (PUNP6), EC 2.4.2.1, 2.4.2.4
   Deoxyinosine + Phosphate <=> 2 Deoxy D ribose 1 phosphate + Hypoxanthine  (cytoplasm)
   Genes: PFE0660c

12. Deoxyuridine phosphorylase (DURIPP), EC 2.4.2.1, 2.4.2.2, 2.4.2.3
   Deoxyuridine + Phosphate <=> 2 Deoxy D ribose 1 phosphate + Uracil  (cytoplasm)
   Genes: PFE0660c

13. hypoxanthine phosphoribosyltransferase (HXPRT), EC 2.4.2.8
   Hypoxanthine + 5 Phospho alpha D ribose 1 diphosphate => IMP + Diphosphate  (cytoplasm)
   Genes: PF10_0121

14. 5'-nucleotidase (NTD11), EC 3.1.3.5, 3.1.3.99
   H2O + IMP => Inosine + Phosphate  (cytoplasm)
   Genes: PFL0305c

15. purine-nucleoside phosphorylase (PUNP5), EC 2.4.2.1, 2.4.2.15
   Inosine + Phosphate <=> Hypoxanthine + alpha D Ribose 1 phosphate  (cytoplasm)
   Genes: PFE0660c

16. purine-nucleoside phosphorylase (PUNP1), EC 2.4.2.1
   Adenosine + Phosphate <=> Adenine + alpha D Ribose 1 phosphate  (cytoplasm)
   Genes: PFE0660c

17. purine-nucleoside phosphorylase (PUNP7), EC 2.4.2.-, 2.4.2.1
   Phosphate + Xanthosine <=> alpha D Ribose 1 phosphate + Xanthine  (cytoplasm)
   Genes: PFE0660c

18. nucleoside-diphosphatase (NDP3), EC 3.6.1.42, 3.6.1.5, 3.6.1.6
   GDP + H2O => GMP + H + Phosphate  (cytoplasm)
   Genes: MAL13P1_248 or PF14_0297

19. 5'-nucleotidase (NTD12)
   dIMP + H2O => Deoxyinosine + Phosphate  (cytoplasm)
   Genes: PFL0305c

20. ATP amine hydrolysis (spontaneous) (ATPHs), EC 3.5.4.17, 3.5.4.18
   ATP + H2O + H => ITP + Ammonium  (cytoplasm)

21. Adenylate cyclase (ADNCYC), EC 4.6.1.1
   ATP => cAMP + Diphosphate  (cytoplasm)
   Genes: PF14_0788 or MAL8P1.150 [MAL8P1_._150]

22. 3',5'-cyclic-nucleotide phosphodiesterase (PDE1), EC 3.1.4.17, 3.1.4.53
   cAMP + H2O => AMP + H  (cytoplasm)
   Genes: MAL13P1_118 or MAL13P1_119 or PF14_0672 or PFL0475w

23. UMP kinase (UMPK), EC 2.7.4.14, 2.7.4.22, 2.7.4.4
   ATP + UMP => ADP + UDP  (cytoplasm)
   Genes: PFA0555c

24. Nucleoside-diphosphate kinase (ATP:UDP) (NDPK2), EC 2.7.4.6
   ATP + UDP => ADP + UTP  (cytoplasm)
   Genes: PF13_0349 or PFF0275c

25. Nucleoside-diphosphate kinase (ATP:GDP) (NDPK1), EC 2.7.4.6
   ATP + GDP => ADP + GTP  (cytoplasm)
   Genes: PF13_0349 or PFF0275c

26. Cytidylate kinase (CMP) (CYTK1), EC 2.7.4.14, 2.7.4.25
   ATP + CMP => ADP + CDP  (cytoplasm)
   Genes: PFA0555c

27. Nucleoside-diphosphate kinase (ATP:CDP) (NDPK3), EC 2.7.4.6
   ATP + CDP => ADP + CTP  (cytoplasm)
   Genes: PF13_0349 or PFF0275c

28. Ribonucleoside-diphosphate reductase (CDP) (RNDR3), EC 1.17.4.1
   CDP + Reduced_thioredoxin => dCDP + H2O + Oxidized_thioredoxin  (cytoplasm)
   Genes: PF10_0154 and PF14_0053 and PF14_0352

29. Nucleoside-diphosphate kinase (ATP:dCDP) (NDPK7), EC 2.7.4.6
   ATP + dCDP => ADP + dCTP  (cytoplasm)
   Genes: PF13_0349 or PFF0275c

30. dCTP deaminase (DCTPD), EC 3.5.4.13
   dCTP + H2O + H => dUTP + Ammonium  (cytoplasm)
   Genes: PF13_0259

31. nucleoside-diphosphate kinase (NDPK6), EC 2.7.4.6
   ATP + dUDP <=> ADP + dUTP  (cytoplasm)
   Genes: PF13_0349 or PFF0275c

32. dUTP diphosphatase (DUTPDP), EC 3.6.1.-, 3.6.1.23, 3.6.1.9
   dUTP + H2O => dUMP + H + Diphosphate  (cytoplasm)
   Genes: PF11_0282

33. thymidylate synthase (TMDS), EC 2.1.1.45
   dUMP + 5 10 Methylenetetrahydrofolate => 7 8 Dihydrofolate + dTMP  (cytoplasm)
   Genes: PFD0830w

34. DTMP kinase (DTMPK), EC 2.7.4.12, 2.7.4.13, 2.7.4.9
   ATP + dTMP => ADP + dTDP  (cytoplasm)
   Genes: PFL2465c

35. Nucleoside-diphosphate kinase (ATP:dTDP) (NDPK4), EC 2.7.4.6
   ATP + dTDP => ADP + dTTP  (cytoplasm)
   Genes: PF13_0349 or PFF0275c

36. 5'-nucleotidase (dUMP) (NTD1), EC 3.1.3.5, 3.1.3.89
   dUMP + H2O => Deoxyuridine + Phosphate  (cytoplasm)

37. Cytidylate kinase (dCMP) (CYTK2), EC 2.7.4.13, 2.7.4.14, 2.7.4.25
   ATP + dCMP => ADP + dCDP  (cytoplasm)
   Genes: PFA0555c

38. 5'-nucleotidase (XMP) (NTD10), EC 3.1.3.5
   H2O + Xanthosine 5 phosphate => Phosphate + Xanthosine  (cytoplasm)

39. 5'-nucleotidase (UMP) (NTD2), EC 3.1.3.5
   H2O + UMP => Phosphate + Uridine  (cytoplasm)

40. 5'-nucleotidase (dAMP) (NTD6), EC 3.1.3.5, 3.1.3.89
   dAMP + H2O => Deoxyadenosine + Phosphate  (cytoplasm)

41. adenosine deaminase (DADA), EC 3.5.4.4
   Deoxyadenosine + H2O + H => Deoxyinosine + Ammonium  (cytoplasm)
   Genes: PF10_0289

42. 5'-nucleotidase (AMP) (NTD7), EC 3.1.3.5
   AMP + H2O => Adenosine + Phosphate  (cytoplasm)

43. adenosine deaminase (ADA), EC 3.5.4.4
   Adenosine + H2O + H => Inosine + Ammonium  (cytoplasm)
   Genes: PF10_0289

44. Ribonucleoside-diphosphate reductase (ADP) (RNDR1), EC 1.17.4.1
   ADP + Reduced_thioredoxin => dADP + H2O + Oxidized_thioredoxin  (cytoplasm)
   Genes: PF10_0154 and PF14_0053 and PF14_0352

45. Nucleoside-diphosphate kinase (ATP:dADP) (NDPK8), EC 2.7.4.6
   ATP + dADP => ADP + dATP  (cytoplasm)
   Genes: PF13_0349 or PFF0275c

46. DATP amine hydrolysis (spontaneous) (DATPHs)
   dATP + H2O + H => dITP + Ammonium  (cytoplasm)

47. Ribonucleoside-diphosphate reductase (GDP) (RNDR2), EC 1.17.4.1
   GDP + Reduced_thioredoxin => dGDP + H2O + Oxidized_thioredoxin  (cytoplasm)
   Genes: PF10_0154 and PF14_0053 and PF14_0352

48. guanylate kinase (DGK1), EC 2.7.4.12, 2.7.4.13, 2.7.4.8
   ATP + dGMP <=> ADP + dGDP  (cytoplasm)
   Genes: PFI1420w

49. nucleoside-diphosphatase (NDP4), EC 3.1.3.5, 3.6.1.6
   dGDP + H2O => dGMP + H + Phosphate  (cytoplasm)
   Genes: MAL13P1_248 or PF14_0297

50. 5'-nucleotidase (dGMP) (NTD8), EC 3.1.3.5, 3.1.3.89
   dGMP + H2O => Deoxyguanosine + Phosphate  (cytoplasm)

51. Nucleoside-diphosphate kinase (ATP:dGDP) (NDPK5), EC 2.7.4.6
   ATP + dGDP => ADP + dGTP  (cytoplasm)
   Genes: PF13_0349 or PFF0275c

52. Ribonucleoside-diphosphate reductase (UDP) (RNDR4), EC 1.17.4.1
   Reduced_thioredoxin + UDP => dUDP + H2O + Oxidized_thioredoxin  (cytoplasm)
   Genes: PF10_0154 and PF14_0053 and PF14_0352